1196180.3 (emmamglass/PATHGENN): Glycerolipid metabolism
Organism: Listeria monocytogenes serotype 1/2a str. 02-5993
8 reactions and 18 genes.
The model file names no subsystems; reactions are grouped by the subsystem or pathway that their identifiers have in BiGG, VMH, KEGG or MetaCyc, so a group may be only a fragment of its pathway.
Gene identifiers with a prefix, such as lmo:lmo0927, appear to be sequence matches in KEGG and can belong to other species.

- Diglucosyl-diacylglycerol + Phosphatidylglycerol ⇌ Glycerophosphoglycoglycerolipid + 1,2-Diacyl-sn-glycerol in the cytosol. Phosphatidylglycerol:Membrane-Derived-Oligosaccharide-D-Glucose Glycerophosphotransferase (EC 2.7.8.20), encoded by lmo:lmo0927 or coh:EAV92_22245 or orn:DV701_17895.
- 1,2-Diacyl-sn-glycerol + ATP ⇌ 1,2-diacyl-sn-glycerol 3-phosphate + ADP + H+ in the cytosol. ATP:1,2-diacylglycerol 3-phosphotransferase (EC 2.7.1.107), encoded by lmo:lmo1753 or bmur:ABE28_001040 or bcy:Bcer98_0300 or apr:Apre_0330.
- H2O + 1,2-Diacyl-sn-glycerol ⇌ Carboxylic acid + H+ + Glyceride in the cytosol. Diacylglycerol Acylhydrolase (EC 3.1.1.3, 3.1.1.79), encoded by rhs:A3Q41_00942.
- Glyceride + H2O ⇌ Carboxylic acid + H+ + Glycerol in the cytosol. Monoacylglycerol Acylhydrolase (EC 3.1.1.23, 3.1.1.79), encoded by thb:N186_08475 or nwa:Nwat_1245 or spik:EXU85_12640 or ttz:FHG85_12130 or rhs:A3Q41_01757.
- NAD + Glycerol ⇌ NADH + H+ + Glycerone in the cytosol. Glycerol:Nad+ 2-Oxidoreductase (EC 1.1.1.6), encoded by lmo:lmo0344 or tfr:BR63_18785.
- ATP + Glycerol ⇌ ADP + H+ + Glycerol-3-phosphate in the cytosol. ATP:glycerol 3-phosphotransferase (EC 2.7.1.30), encoded by lmo:lmo1538 or lmn:LM5578_1116.
- UDP-glucose + 1,2-Diacyl-sn-glycerol ⇌ Glcbeta1->3acyl2Gro + UDP in the cytosol. UDPglucose:1,2-diacylglycerol 3-D-glucosyltransferase (EC 2.4.1.157, 2.4.1.336), encoded by gob:Gobs_4704.
- Triglyceride + H2O ⇌ 1,2-Diacyl-sn-glycerol + Fatty acid + H+ in the cytosol. Triacylglycerol acylhydrolase (EC 3.1.1.3), encoded by rhs:A3Q41_00942.